One subsystem of MGYG000308428.gff (ParkinsonLab/ChickenGIT_modeling), a genome-scale metabolic model of an organism or community that the file does not name: 11 reactions and 2 genes.

- Phosphate + Adenosine <=> Ribose 1-phosphate + Adenine in the cytosol. Adenosine:phosphate alpha-D-ribosyltransferase (EC 2.4.2.1), encoded by MGYG000308428_78_22804_22088.
- Phosphate + Deoxyadenosine <=> Adenine + deoxyribose-1-phosphate in the cytosol. Deoxyadenosine:orthophosphate ribosyltransferase (EC 2.4.2.1), encoded by MGYG000308428_78_22804_22088.
- Phosphate + Deoxyguanosine <=> deoxyribose-1-phosphate + Guanine in the cytosol. Deoxyguanosine:orthophosphate ribosyltransferase (EC 2.4.2.2, 2.4.2.4), encoded by MGYG000308428_25_2308_3618 or MGYG000308428_78_22804_22088.
- Phosphate + Guanosine <=> Ribose 1-phosphate + Guanine in the cytosol. guanosine:phosphate alpha-D-ribosyltransferase (EC 2.4.2.1), encoded by MGYG000308428_78_22804_22088.
- Phosphate + Inosine <=> Ribose 1-phosphate + HYXN in the cytosol. inosine:phosphate alpha-D-ribosyltransferase (EC 2.4.2.1), encoded by MGYG000308428_78_22804_22088.
- Phosphate + Deoxyinosine <=> deoxyribose-1-phosphate + HYXN in the cytosol. Deoxyinosine:orthophosphate ribosyltransferase (EC 2.4.2.2, 2.4.2.4), encoded by MGYG000308428_25_2308_3618 or MGYG000308428_78_22804_22088.
- Phosphate + Deoxyuridine <=> Uracil + deoxyribose-1-phosphate in the cytosol. deoxyuridine:orthophosphate 2-deoxy-D-ribosyltransferase (EC 2.4.2.2, 2.4.2.4), encoded by MGYG000308428_25_2308_3618 or MGYG000308428_78_22804_22088.
- Phosphate + Nebularine <=> Ribose 1-phosphate + Purine in the cytosol. purine-nucleoside:phosphate ribosyltransferase (EC 2.4.2.1), encoded by MGYG000308428_78_22804_22088.
- Phosphate + N-Ribosylnicotinamide => H+ + Ribose 1-phosphate + Nicotinamide in the cytosol. N-Ribosylnicotinamide:orthophosphate ribosyltransferase (EC 2.4.2.1), encoded by MGYG000308428_78_22804_22088.
- Phosphate + Nicotinate D-ribonucleoside => H+ + Ribose 1-phosphate + Niacin in the cytosol. Nicotinate D-ribonucleoside:orthophosphate ribosyltransferase (EC 2.4.2.1), encoded by MGYG000308428_78_22804_22088.
- Phosphate + Xanthosine => Ribose 1-phosphate + XAN in the cytosol. Xanthosine:orthophosphate ribosyltransferase (EC 2.4.2.1), encoded by MGYG000308428_78_22804_22088.

Genes: MGYG000308428_78_22804_22088, MGYG000308428_25_2308_3618

Subsystem: guanine and guanosine salvage